# Cardiolipin Biosynthesis CL(10:0/i-16:0/i-21:0/25:0) (SMP0181877, PW183569)

Organism: Homo sapiens
Category: Metabolite Pathway / Metabolic

## Reactions among these elements
1. Dihydroxyacetone phosphate + NADH => Glycerol 3-phosphate + NAD; catalyst: Glycerol-3-phosphate dehydrogenase [NAD(+)], cytoplasmic (GPD1)
2. Decanoyl-CoA + Glycerol 3-phosphate => Coenzyme A + LysoPA(10:0/0:0); catalyst: Glycerol-3-phosphate acyltransferase (GPAM), glycerol-3-phosphate acyltransferase
3. LysoPA(10:0/0:0) + Isohexadecanoyl-CoA => Coenzyme A + PA(10:0/i-16:0); catalyst: 1-Acyl-sn-glycerol-3-phosphate acyltransferase epsilon

## Proteins
Glycerol-3-phosphate dehydrogenase [NAD(+)], cytoplasmic (GPD1, P21695); 1-Acyl-sn-glycerol-3-phosphate acyltransferase epsilon (AGPAT5, Q9NUQ2); Phosphatidate cytidylyltransferase 2 (CDS2, O95674); CDP-diacylglycerol--glycerol-3-phosphate 3-phosphatidyltransferase, mitochondrial (PGS1, Q32NB8); Phosphatidylglycerophosphatase and protein-tyrosine phosphatase 1 (PTPMT1, Q8WUK0); Glycerol-3-phosphate acyltransferase

## Genes in the diagram
GPAM

## Metabolites
Coenzyme A; Cytidine monophosphate; Cytidine triphosphate; Decanoyl-CoA; Dihydroxyacetone phosphate; Glycerol 3-phosphate; Hydrogen Ion; Isohexadecanoyl-CoA; LysoPA(10:0/0:0); NAD; NADH; PA(10:0/i-16:0); PG(16:0/16:0); Phosphate; Pyrophosphate; Water

## Summary
Cardiolipin (CL) is an important component of the inner mitochondrial membrane where it constitutes about 20% of the total lipid composition. It is essential for the optimal function of numerous enzymes that are involved in mitochondrial energy metabolism (Wikipedia). Cardiolipin biosynthesis occurs mainly in the mitochondria, but there also exists an alternative synthesis route for CDP-diacylglycerol that takes place in the endoplasmic reticulum. This second route may supplement this pathway. All membrane-localized enzymes are coloured dark green in the image. First, dihydroxyacetone phosphate (or glycerone phosphate) from glycolysis is used by the cytosolic enzyme glycerol-3-phosphate dehydrogenase [NAD(+)] to synthesize sn-glycerol 3-phosphate. Second, the mitochondrial outer membrane enzyme glycerol-3-phosphate acyltransferase esterifies an acyl-group to the sn-1 position of sn-glycerol 3-phosphate to form 1-acyl-sn-glycerol 3-phosphate (lysophosphatidic acid or LPA). Third, the enzyme 1-acyl-sn-glycerol-3-phosphate acyltransferase converts LPA into phosphatidic acid (PA or 1,2-diacyl-sn-glycerol 3-phosphate) by esterifying an acyl-group to the sn-2 position of the glycerol backbone. PA is then transferred to the inner mitochondrial membrane to continue cardiolipin synthesis. Fourth, magnesium-dependent phosphatidate cytidylyltransferase catalyzes the conversion of PA into CDP-diacylglycerol. Fifth, CDP-diacylglycerol--glycerol-3-phosphate 3-phosphatidyltransferase synthesizes phosphatidylglycerophosphate (PGP). Sixth, phosphatidylglycerophosphatase and protein-tyrosine phosphatase dephosphorylates PGP to form phosphatidylglycerol (PG). Last, cardiolipin synthase catalyzes the synthesis of cardiolipin by transferring a phosphatidyl group from a second CDP-diacylglycerol to PG. It requires a divalent metal cation cofactor.

## References
PMID 16678169, PMID 21173190, PMID 22409430, PMID 16460752, PMID 24549054, PMID 7772607, PMID 14702039, PMID 17974005